Lactobacillus johnsonii strain UBA1158 (Tjmoutinho/Lactobacillus): Exchange and demand reactions
Organism: Lactobacillus johnsonii
91 reactions.

Boundary reactions, extracellular, both ways: H+; L-methionine R-oxide; Pb; Glycine; L-alanylglycine; ala-L-Thr-L; ala-L-glu-L; Salicin; Cd2+; GLUM; D-Fructose; Glycerol-3-phosphate; H2O; Cu2+; D-Mannitol; Cys-Gly; L-Arginine; Ornithine; Maltose; Glycerol; Gly-Met; Phosphate; L-Methionine; Zn2+; ala-L-asp-L; Sucrose; Dulcose; Gly-Phe; D-Serine; L-Glutamate; GABA; L-Serine; D-Methionine; N-Acetyl-D-glucosamine; Butyro-betaine; Gly-Cys; Ursin; LACT; XAN; Gly-Gln; Riboflavin; Sorbitol; D-Alanine; Mg; D-Mannose; BET; Gly-Tyr; fe3; Na+; Mn2+; Co2+; ARSENOBETAINE; L-Methionine S-oxide; Hg2+; Ala-Leu; gly-asp-L; D-Glucose; TRHL; D-Ribose; HYXN; crotonobetaine; gly-pro-L; Gly-Leu; O2; gly-glu-L; Ala-Gln; Uracil; met-L-ala-L; gly-asn-L; K+; Ala-His; Thiamin; CELB; CO2; meso-2,6-Diaminopimelate; Ca2+; L-Tryptophan; Cl-; CoA; ocdca; L-Valine; Folate; Menaquinone 7; Heme; NADP; L-Isoleucine; L-Lysine; Spermidine; Putrescine; Sulfate.
Boundary reactions, cytosol, both ways: Biomass.